Pathway: Sulfur cycle - Dehalobacter sp. CP
KEGG pathway deha01320
Organism: Dehalobacter sp. CP (Prokaryotes > Bacteria > Clostridia > Dehalobacter)
Derived from the reference map by orthology, which does not show that the pathway is active here.
Only part of this genome's gene assignments is listed here.
Class: Pathway map

Reactions
- Hydrogen sulfide => L-Cysteine. O-Acetyl-L-serine + Hydrogen sulfide <=> L-Cysteine + Acetate (R00897, EC 2.5.1.47). Catalysed by cysteine synthase: cysK (AAH944_02665), cysK (AAH944_02740).

Modules complete in this genome
- Cysteine biosynthesis, serine => cysteine (M00021)
